Path2Models BMID000000141051: One carbon pool by folate
Organism: Burkholderia cenocepacia (strain MC0-3)
25 reactions and 28 genes.
The model assigns no subsystems; reactions are grouped by the KEGG pathway of their KEGG reaction, so a group may be only a fragment of its pathway. Arrows are two-way because the pipeline did not curate directions.

1. 5,10-Methylenetetrahydrofolate:dUMP C-methyltransferase, EC 2.1.1.45
   (6R)-5,10-methylenetetrahydrofolate + dUMP <=> dTMP + dihydrofolate(2-)  (intracellular)
   Genes: Bcenmc03_1044 or MetaCyc_GHD9_1076_MONOMER
   KEGG R02101

2. 5,6,7,8-tetrahydrofolate:NAD+ oxidoreductase, EC 1.5.1.3
   H(+) + NADH(2-) + dihydrofolate(2-) <=> (6S)-5,6,7,8-tetrahydrofolate + NAD(+)  (intracellular)
   Genes: Bcenmc03_1041
   KEGG R00936

3. dihydrofolate:NAD+ oxidoreductase, EC 1.5.1.3
   H(+) + NADH(2-) + folate <=> dihydrofolate(2-) + NAD(+)  (intracellular)
   Genes: Bcenmc03_1041
   KEGG R02235

4. 5,6,7,8-tetrahydrofolate:NADP+ oxidoreductase, EC 1.5.1.3
   H(+) + dihydrofolate(2-) + NADPH <=> NADP(+) + (6S)-5,6,7,8-tetrahydrofolate  (intracellular)
   Genes: Bcenmc03_1041 or MetaCyc_GHD9_1073_MONOMER
   KEGG R00939

5. dihydrofolate:NADP+ oxidoreductase, EC 1.5.1.3
   H(+) + NADPH + folate <=> dihydrofolate(2-) + NADP(+)  (intracellular)
   Genes: Bcenmc03_1041
   KEGG R02236

6. 5-methyltetrahydrofolate:NADP+ oxidoreductase, EC 1.5.1.20, 1.7.99.5
   H(+) + (6R)-5,10-methylenetetrahydrofolate + NADPH <=> 5-methyltetrahydrofolate(2-) + NADP(+)  (intracellular)
   Genes: Bcenmc03_0256
   KEGG R01224

7. 5-Methyltetrahydrofolate:L-homocysteine S-methyltransferase, EC 2.1.1.13, 2.1.1.14
   L-methionine zwitterion + (6S)-5,6,7,8-tetrahydrofolate <=> homocysteine zwitterion + 5-methyltetrahydrofolate(2-)  (intracellular)
   Genes: Bcenmc03_2931 or Bcenmc03_2932 or Bcenmc03_4982 or MetaCyc_GHD9_3006_MONOMER
   KEGG R00946

8. 5-methyltetrahydrofolate:NAD+ oxidoreductase, EC 1.5.1.20
   H(+) + NADH(2-) + (6R)-5,10-methylenetetrahydrofolate <=> 5-methyltetrahydrofolate(2-) + NAD(+)  (intracellular)
   Genes: Bcenmc03_0256 or MetaCyc_GHD9_261_MONOMER
   KEGG R07168

9. 5-methyltetrahydrofolate:ferredoxin oxidoreductase, EC 1.5.7.1
   2 H(+) + 2 reduced ferredoxin + (6R)-5,10-methylenetetrahydrofolate <=> 2 oxidized ferredoxin + 5-methyltetrahydrofolate(2-)  (intracellular)
   Genes: Bcenmc03_0256
   KEGG R01217

10. Trimethylsulfonium:tetrahydrofolate N-methyltransferase, EC 2.1.1.19
   H(+) + 5-methyltetrahydrofolate(2-) + dimethyl sulfide <=> trimethylsulfonium + (6S)-5,6,7,8-tetrahydrofolate  (intracellular)
   KEGG R02573

11. 10-Formyltetrahydrofolate:5'-phosphoribosylglycinamide formyltransferase, EC 2.1.2.2
   H(+) + N(2)-formyl-N(1)-(5-phospho-D-ribosyl)glycinamide(2-) + (6S)-5,6,7,8-tetrahydrofolate <=> 10-formyltetrahydrofolate(2-) + N(1)-(5-phospho-D-ribosyl)glycinamide(1-)  (intracellular)
   Genes: Bcenmc03_2342 or Bcenmc03_2535 or Bcenmc03_0658 or MetaCyc_GHD9_2607_MONOMER
   KEGG R04325

12. 10-Formyltetrahydrofolate:5'-phosphoribosyl-5-amino-4-imidazolecarboxamide formyltransferase, EC 2.1.2.3
   10-formyltetrahydrofolate(2-) + 5-amino-1-(5-phospho-D-ribosyl)imidazole-4-carboxamide(2-) <=> 5-formamido-1-(5-phospho-D-ribosyl)imidazole-4-carboxamide(2-) + (6S)-5,6,7,8-tetrahydrofolate  (intracellular)
   Genes: Bcenmc03_0658 or Bcenmc03_2342 or Bcenmc03_2535 or MetaCyc_GHD9_681_MONOMER
   KEGG R04560

13. 5,10-Methylenetetrahydrofolate:glycine hydroxymethyltransferase, EC 2.1.2.1
   (6R)-5,10-methylenetetrahydrofolate + H2O + glycine <=> L-serine + (6S)-5,6,7,8-tetrahydrofolate  (intracellular)
   Genes: Bcenmc03_0775 or Bcenmc03_5200 or Bcenmc03_0159 or MetaCyc_GHD9_5283_MONOMER or MetaCyc_GHD9_799_MONOMER
   KEGG R00945

14. S-aminomethyldihydrolipoylprotein:(6S)-tetrahydrofolate aminomethyltransferase (ammonia-forming), EC 2.1.2.10
   NH4(+) + dihydrolipoylprotein + (6R)-5,10-methylenetetrahydrofolate <=> (6S)-5,6,7,8-tetrahydrofolate + S(8)-aminomethyldihydrolipoylprotein  (intracellular)
   Genes: Bcenmc03_0159 or Bcenmc03_0775 or Bcenmc03_5200
   KEGG R04125

15. 10-Formyltetrahydrofolate amidohydrolase, EC 3.5.1.10
   H2O + 10-formyltetrahydrofolate(2-) <=> H(+) + formate + (6S)-5,6,7,8-tetrahydrofolate  (intracellular)
   Genes: Bcenmc03_2792 or Bcenmc03_5211 or MetaCyc_GHD9_5294_MONOMER or MetaCyc_GHD9_2865_MONOMER
   KEGG R00944

16. Formate:tetrahydrofolate ligase (ADP-forming), EC 3.5.4.9, 6.3.4.3
   ATP + formate + (6S)-5,6,7,8-tetrahydrofolate <=> 10-formyltetrahydrofolate(2-) + ADP + phosphate  (intracellular)
   Genes: Bcenmc03_0658 or Bcenmc03_2342 or Bcenmc03_2535
   KEGG R00943

17. 5,10-Methenyltetrahydrofolate 5-hydrolase (decyclizing), EC 3.5.4.9, 6.3.4.3
   H2O + (6R)-5,10-methenyltetrahydrofolate <=> H(+) + 10-formyltetrahydrofolate(2-)  (intracellular)
   Genes: Bcenmc03_2158 or MetaCyc_GHD9_2217_MONOMER
   KEGG R01655

18. 10-Formyltetrahydrofolate:L-methionyl-tRNA N-formyltransferase, EC 2.1.2.9
   (6S)-5,6,7,8-tetrahydrofolate + N-formylmethionyl-tRNA(fMet) <=> 10-formyltetrahydrofolate(2-) + Met-tRNA(Met)  (intracellular)
   Genes: Bcenmc03_1885 or Bcenmc03_3142
   KEGG R03940

19. R04326, EC 2.1.2.2
   H2O + N(1)-(5-phospho-D-ribosyl)glycinamide(1-) + (6R)-5,10-methenyltetrahydrofolate <=> 2 H(+) + N(2)-formyl-N(1)-(5-phospho-D-ribosyl)glycinamide(2-) + (6S)-5,6,7,8-tetrahydrofolate  (intracellular)
   Genes: Bcenmc03_2342 or Bcenmc03_2535
   KEGG R04326

20. 5,6,7,8-tetrahydrofolate:NAD+ oxidoreductase, EC 1.5.1.3
   2 H(+) + 2 NADH(2-) + folate <=> (6S)-5,6,7,8-tetrahydrofolate + 2 NAD(+)  (intracellular)
   Genes: Bcenmc03_1041
   KEGG R00937

21. 5,10-methylenetetrahydrofolate:NAD+ oxidoreductase, EC 1.5.1.15, 1.5.1.5
   (6R)-5,10-methylenetetrahydrofolate + NAD(+) <=> NADH(2-) + (6R)-5,10-methenyltetrahydrofolate  (intracellular)
   Genes: Bcenmc03_2158 or MetaCyc_GHD9_2217_MONOMER
   KEGG R01218

22. 5,10-methylenetetrahydrofolate:NADP+ oxidoreductase, EC 1.5.1.5
   (6R)-5,10-methylenetetrahydrofolate + NADP(+) <=> (6R)-5,10-methenyltetrahydrofolate + NADPH  (intracellular)
   Genes: Bcenmc03_2158 or MetaCyc_GHD9_2217_MONOMER
   KEGG R01220

23. S-Aminomethyldihydrolipoylprotein:(6S)-tetrahydrofolate aminomethyltransferase (ammonia-forming), EC 2.1.2.10
   H2O + (6R)-5,10-methenyltetrahydrofolate <=> H(+) + 5-Formyltetrahydrofolate  (intracellular)
   Genes: Bcenmc03_0159
   KEGG R02300

24. 5,6,7,8-tetrahydrofolate:NADP+ oxidoreductase, EC 1.5.1.3
   2 H(+) + 2 NADPH + folate <=> 2 NADP(+) + (6S)-5,6,7,8-tetrahydrofolate  (intracellular)
   Genes: Bcenmc03_1041
   KEGG R00940

25. 5,10-Methylenetetrahydrofolate:D-alanine 2-hydroxymethyltransferase, EC 2.1.2.7
   D-alanine zwitterion + (6R)-5,10-methylenetetrahydrofolate + H2O <=> 2-methylserine zwitterion + (6S)-5,6,7,8-tetrahydrofolate  (intracellular)
   Genes: Bcenmc03_0159 or Bcenmc03_0775 or Bcenmc03_5200
   KEGG R01225

Genes: Bcenmc03_2342, Bcenmc03_2535, Bcenmc03_0658, MetaCyc_GHD9_2607_MONOMER, MetaCyc_GHD9_681_MONOMER, Bcenmc03_1044, MetaCyc_GHD9_1076_MONOMER, Bcenmc03_0775, Bcenmc03_5200, Bcenmc03_0159, MetaCyc_GHD9_5283_MONOMER, MetaCyc_GHD9_799_MONOMER, Bcenmc03_2931, Bcenmc03_2932, Bcenmc03_4982, MetaCyc_GHD9_3006_MONOMER, Bcenmc03_2792, Bcenmc03_5211, MetaCyc_GHD9_5294_MONOMER, MetaCyc_GHD9_2865_MONOMER, Bcenmc03_1041, MetaCyc_GHD9_1073_MONOMER, Bcenmc03_0256, MetaCyc_GHD9_261_MONOMER, Bcenmc03_2158, MetaCyc_GHD9_2217_MONOMER, Bcenmc03_1885, Bcenmc03_3142